One subsystem of bsubtilis (hollowjellyfish0405/GEM-Analysis-gapseq-AlphaGEM-Zebrafish), a genome-scale metabolic model of an organism or community that the file does not name: 3 reactions and 4 genes.

1. Maltose alpha-D-glucosylmutase, EC 5.4.99.16
   Maltose <-> TRHL  (cytosol)
   Genes: sp_O05242_O05242 or sp_O06994_O06994 or sp_O34364_O34364 or sp_P39795_P39795

2. Maltose alpha-D-glucosylmutase, EC 5.4.99.16
   alpha-Maltose <-> TRHL  (cytosol)
   Genes: sp_O05242_O05242 or sp_O06994_O06994 or sp_O34364_O34364 or sp_P39795_P39795

3. Maltose alpha-D-glucosylmutase, EC 5.4.99.16
   beta-Maltose <-> TRHL  (cytosol)
   Genes: sp_O05242_O05242 or sp_O06994_O06994 or sp_O34364_O34364 or sp_P39795_P39795

Genes: sp_O05242_O05242, sp_O06994_O06994, sp_O34364_O34364, sp_P39795_P39795

Subsystem: trehalose biosynthesis IV